Glycerophospholipid metabolism in Porphyromonas asaccharolytica (strain ATCC 25260 / DSM 20707 / VPI 4198)
Subsystem of Path2Models BMID000000142008, a genome-scale metabolic model of Porphyromonas asaccharolytica (strain ATCC 25260 / DSM 20707 / VPI 4198). It holds 13 reactions and 13 genes.
The model assigns no subsystems; reactions are grouped by the KEGG pathway of their KEGG reaction, so a group may be only a fragment of its pathway. Arrows are two-way because the pipeline did not curate directions.

reaction | equation | compartment | EC | gene rule | PMID
CDP-diacylglycerol:L-serine 3-phosphatidyltransferase | H(+) + CMP + 3-sn-phosphatidyl-L-serine <=> a CDP-diacylglycerol + L-serine | intracellular | 2.7.8.8 | PORAS_RS05520 or MetaCyc_GJ3V_1145_MONOMER | -
CTP:phosphatidate cytidyltransferase | H(+) + diphosphate(3-) + a CDP-diacylglycerol <=> H(+) + a 1,2-diacylglycerol-3-phosphate + CTP(3-) | intracellular | 2.7.7.41 | PORAS_RS04425 or MetaCyc_GJ3V_919_MONOMER | -
acyl-CoA:1-acyl-sn-glycerol-3-phosphate 2-O-acyltransferase | a 1,2-diacylglycerol-3-phosphate + CoA <=> 1-acyl-sn-glycerol 3-phosphate + acyl-CoA | intracellular | 2.3.1.51 | PORAS_RS07285 or MetaCyc_GJ3V_1511_MONOMER | -
acyl-CoA:sn-glycerol-3-phosphate 1-O-acyltransferase | CoA + 1-acyl-sn-glycerol 3-phosphate <=> acyl-CoA + sn-glycerol 3-phosphate(2-) | intracellular | 2.3.1.15 | - | -
sn-Glycerol-3-phosphate:NAD+ 2-oxidoreductase | H(+) + NADH(2-) + glycerone phosphate <=> sn-glycerol 3-phosphate(2-) + NAD(+) | intracellular | 1.1.1.261, 1.1.1.8, 1.1.1.94 | PORAS_RS07430 | -
sn-Glycerol-3-phosphate:NADP+ 2-oxidoreductase | H(+) + NADPH + glycerone phosphate <=> NADP(+) + sn-glycerol 3-phosphate(2-) | intracellular | 1.1.1.261, 1.1.1.94 | PORAS_RS07430 or MetaCyc_GJ3V_1540_MONOMER | -
CDP-diacylglycerol:phosphatidylglycerol 3-phosphatidyltransferase | H(+) + CMP + a cardiolipin <=> a CDP-diacylglycerol + sn-glycerol 3-phosphate(2-) | intracellular | 2.7.8.-, 2.7.8.5 | cls or MetaCyc_GJ3V_907_MONOMER | -
CDP-diacylglycerol:sn-glycerol-3-phosphate 3-phosphatidyltransferase | H(+) + CMP + 3-(3-sn-phosphatidyl)-sn-glycerol 1-phosphate <=> a CDP-diacylglycerol + sn-glycerol 3-phosphate(2-) | intracellular | 2.7.8.5 | - | -
R07390 | alditol + a cardiolipin <=> 2 sn-glycerol 3-phosphate(2-) | intracellular | 2.7.8.- | cls or MetaCyc_GJ3V_907_MONOMER | -
Phosphatidylglycerophosphate phosphohydrolase | H2O + 3-(3-sn-phosphatidyl)-sn-glycerol 1-phosphate <=> sn-glycerol 3-phosphate(2-) + phosphate | intracellular | 3.1.3.27 | - | -
Phosphatidylcholine phosphatidohydrolase | H(+) + a 1,2-diacylglycerol-3-phosphate + choline <=> a 1,2-diacyl-sn-glycero-3-phosphocholine + H2O | intracellular | 3.1.4.4 | MetaCyc_GJ3V_569_MONOMER | -
L-1-phosphatidylethanolamine:L-serine phosphatidyltransferase | ethanolamine + 3-sn-phosphatidyl-L-serine <=> sn-glycero-3-phosphoethanolamine zwitterion + L-serine | intracellular | 2.7.8.29 | PORAS_RS05515 | -
Phsophatidyl-L-serine carboxy-lyase | H(+) + 3-sn-phosphatidyl-L-serine <=> CO(2) + sn-glycero-3-phosphoethanolamine zwitterion | intracellular | 4.1.1.65 | PORAS_RS05515 or MetaCyc_GJ3V_1144_MONOMER | -

Genes: PORAS_RS05520, MetaCyc_GJ3V_1145_MONOMER, PORAS_RS07285, MetaCyc_GJ3V_1511_MONOMER, PORAS_RS07430, MetaCyc_GJ3V_1540_MONOMER, PORAS_RS04425, MetaCyc_GJ3V_919_MONOMER, PORAS_RS05515, MetaCyc_GJ3V_1144_MONOMER, cls, MetaCyc_GJ3V_907_MONOMER, MetaCyc_GJ3V_569_MONOMER